Glycolysis / Gluconeogenesis in Dechloromonas agitata
Subsystem of 73030.0 (lanl/friendlyNets), a genome-scale metabolic model of Dechloromonas agitata. It holds 13 reactions and 19 genes.
The model file names no subsystems; reactions are grouped by the subsystem or pathway that their identifiers have in BiGG, VMH, KEGG or MetaCyc, so a group may be only a fragment of its pathway.

1. ATP:pyruvate 2-O-phosphotransferase, EC 2.7.1.40
   ATP + Pyruvate → ADP + Phosphoenolpyruvate + H+  (cytosol)
   Genes: MBF1164886.1

2. 2-phospho-D-glycerate hydro-lyase (phosphoenolpyruvate-forming), EC 4.2.1.11
   2-Phospho-D-glycerate ⇌ H2O + Phosphoenolpyruvate  (cytosol)
   Genes: MBF1166433.1

3. D-Glyceraldehyde-3-phosphate:NAD+ oxidoreductase(phosphorylating), EC 1.2.1.12, 1.2.1.59
   NAD + Phosphate + Glyceraldehyde3-phosphate ⇌ 1,3-Bisphospho-D-glycerate + NADH + H+  (cytosol)
   Genes: MBF1164889.1

4. ATP:3-phospho-D-glycerate 1-phosphotransferase, EC 2.7.2.3
   3-Phosphoglycerate + ATP ⇌ ADP + 1,3-Bisphospho-D-glycerate  (cytosol)
   Genes: MBF1164887.1

5. Acetaldehyde:NAD+ oxidoreductase, EC 1.2.1.3, 1.2.1.5
   Acetaldehyde + H2O + NAD → NADH + Acetate + 2 H+  (cytosol)
   Genes: MBF1164765.1 or MBF1166442.1

6. Acetate:CoA ligase (AMP-forming), EC 6.2.1.1
   ATP + CoA + Acetate → PPi + AMP + Acetyl-CoA + H+  (cytosol)
   Genes: MBF1165224.1 or MBF1163823.1

7. acetyl-CoA:enzyme N6-(dihydrolipoyl)lysine S-acetyltransferase, EC 2.3.1.12
   Acetyl-CoA + Dihydrolipoamide ⇌ CoA + S-Acetyldihydrolipoamide  (cytosol)
   Genes: MBF1164416.1

8. 2-(alpha-Hydroxyethyl)thiamine diphosphate:lipoamide, EC 1.2.4.1
   Lipoamide + 2-Hydroxyethyl-ThPP ⇌ TPP + S-Acetyldihydrolipoamide  (cytosol)
   Genes: MBF1164417.1

9. pyruvate:thiamin diphosphate acetaldehydetransferase (decarboxylating), EC 1.2.4.1, 2.2.1.6, 4.1.1.1
   Pyruvate + TPP + H+ → CO2 + 2-Hydroxyethyl-ThPP  (cytosol)
   Genes: ((MBF1166104.1 or MBF1165147.1) and (MBF1166105.1 or MBF1165148.1 or MBF1165171.1)) or MBF1164417.1

10. GTP:oxaloacetate carboxy-lyase (adding GTP;phosphoenolpyruvate-forming), EC 4.1.1.32
   Oxaloacetate + GTP → CO2 + GDP + Phosphoenolpyruvate  (cytosol)
   Genes: MBF1164327.1

11. beta-D-Glucose 6-phosphate ketol-isomerase, EC 5.3.1.9
   beta-D-Glucose 6-phosphate ⇌ D-fructose-6-phosphate  (cytosol)
   Genes: MBF1164285.1

12. 2-Phospho-D-glycerate 2,3-phosphomutase, EC 5.4.2.1, 5.4.2.11, 5.4.2.12
   2-Phospho-D-glycerate ⇌ 3-Phosphoglycerate  (cytosol)
   Genes: MBF1163759.1

13. alpha-D-Glucose 1-phosphate 1,6-phosphomutase, EC 5.4.2.2, 5.4.2.5
   Glucose-1-phosphate ⇌ D-glucose-6-phosphate  (cytosol)
   Genes: MBF1165130.1

Genes: MBF1164417.1, MBF1164886.1, MBF1164889.1, MBF1164765.1, MBF1166442.1, MBF1164327.1, MBF1164285.1, MBF1164416.1, MBF1164887.1, MBF1163759.1, MBF1166104.1, MBF1165147.1, MBF1166105.1, MBF1165148.1, MBF1165171.1, MBF1166433.1, MBF1165224.1, MBF1163823.1, MBF1165130.1